Beta oxidation of odd-chain fatty acids (mitochondrial) in an organism or community that the file does not name
Subsystem of RECON4_modified (SysBioChalmers/EnzymeConstrained_humanModels), a genome-scale metabolic model of an organism or community that the file does not name. It holds 38 reactions and 11 genes.

- FAD + heneicosanoyl-CoA -> (2E)-heneicosenoyl-CoA + FADH2 in the mitochondria. Medium-Chain Acyl Coenzyme A Dehydrogenase (EC 1.3.8.7, 1.3.8.8, 1.3.8.9, 1.3.99.-), encoded by ACADVL or ACADL or ACADM or ACAD9.
- (2E)-heneicosenoyl-CoA + H2O -> 3-hydroxyheneicosanoyl-CoA in the mitochondria. Enoyl Coenzyme A Hydratase (EC 4.2.1.17), encoded by HADHA or ECHS1.
- 3-hydroxyheneicosanoyl-CoA + NAD+ -> 3-oxoheneicosanoyl-CoA + H+ + NADH in the mitochondria. 3-Hydroxyacyl Coenzyme A Dehydrogenase (EC 1.1.1.35, 1.1.1.211), encoded by HSD17B10 or HADHA or HADH.
- 3-oxoheneicosanoyl-CoA + CoA -> acetyl-CoA + nonadecanoyl-CoA in the mitochondria. Acetyl Coenzyme A C-Acyltransferase (EC 2.3.1.16, 1.1.1.211), encoded by HADHA or HADHB or ACAA2.
- FAD + nonadecanoyl-CoA -> (2E)-nonadecenoyl-CoA + FADH2 in the mitochondria. Medium-Chain Acyl Coenzyme A Dehydrogenase (EC 1.3.8.7, 1.3.8.8, 1.3.8.9, 1.3.99.-), encoded by ACADVL or ACADL or ACADM or ACAD9.
- (2E)-nonadecenoyl-CoA + H2O -> 3-hydroxynonadecanoyl-CoA in the mitochondria. Enoyl Coenzyme A Hydratase (EC 4.2.1.17), encoded by HADHA or ECHS1.
- 3-hydroxynonadecanoyl-CoA + NAD+ -> 3-oxononadecanoyl-CoA + H+ + NADH in the mitochondria. 3-Hydroxyacyl Coenzyme A Dehydrogenase (EC 1.1.1.35, 1.1.1.211), encoded by HSD17B10 or HADHA or HADH.
- 3-oxononadecanoyl-CoA + CoA -> acetyl-CoA + heptadecanoyl-CoA in the mitochondria. Acetyl Coenzyme A C-Acyltransferase (EC 2.3.1.16, 1.1.1.211), encoded by HADHA or HADHB or ACAA2.
- FAD + heptadecanoyl-CoA -> (2E)-heptadecenoyl-CoA + FADH2 in the mitochondria. Medium-Chain Acyl Coenzyme A Dehydrogenase (EC 1.3.8.7, 1.3.8.8, 1.3.8.9, 1.3.99.-), encoded by ACADVL or ACADL or ACADM or ACAD9.
- (2E)-heptadecenoyl-CoA + H2O -> 3-hydroxyheptadecanoyl-CoA in the mitochondria. Enoyl Coenzyme A Hydratase (EC 4.2.1.17), encoded by HADHA or ECHS1.
- 3-hydroxyheptadecanoyl-CoA + NAD+ -> 3-oxoheptadecanoyl-CoA + H+ + NADH in the mitochondria. 3-Hydroxyacyl Coenzyme A Dehydrogenase (EC 1.1.1.35, 1.1.1.211), encoded by HSD17B10 or HADHA or HADH.
- 3-oxoheptadecanoyl-CoA + CoA -> acetyl-CoA + pentadecanoyl-CoA in the mitochondria. Acetyl Coenzyme A C-Acyltransferase (EC 2.3.1.16, 1.1.1.211), encoded by HADHA or HADHB or ACAA2.
- FAD + pentadecanoyl-CoA -> (2E)-pentadecenoyl-CoA + FADH2 in the mitochondria. Medium-Chain Acyl Coenzyme A Dehydrogenase (EC 1.3.8.7, 1.3.8.8, 1.3.8.9, 1.3.99.-), encoded by ACADVL or ACADL or ACADM or ACAD9.
- (2E)-pentadecenoyl-CoA + H2O -> 3-hydroxypentadecanoyl-CoA in the mitochondria. Enoyl Coenzyme A Hydratase (EC 4.2.1.17), encoded by HADHA or ECHS1.
- 3-hydroxypentadecanoyl-CoA + NAD+ -> 3-oxopentadecanoyl-CoA + H+ + NADH in the mitochondria. 3-Hydroxyacyl Coenzyme A Dehydrogenase (EC 1.1.1.35, 1.1.1.211), encoded by HSD17B10 or HADHA or HADH.
- 3-oxopentadecanoyl-CoA + CoA -> acetyl-CoA + tridecanoyl-CoA in the mitochondria. Acetyl Coenzyme A C-Acyltransferase (EC 2.3.1.16, 1.1.1.211), encoded by HADHA or HADHB or ACAA2.
- FAD + tridecanoyl-CoA -> (2E)-tridecenoyl-CoA + FADH2 in the mitochondria. Medium-Chain Acyl Coenzyme A Dehydrogenase (EC 1.3.8.7, 1.3.8.8, 1.3.8.9, 1.3.99.-), encoded by ACADVL or ACADL or ACADM or ACAD9.
- (2E)-tridecenoyl-CoA + H2O -> 3-hydroxytridecanoyl-CoA in the mitochondria. Enoyl Coenzyme A Hydratase (EC 4.2.1.17), encoded by HADHA or ECHS1.
- 3-hydroxytridecanoyl-CoA + NAD+ -> 3-oxotridecanoyl-CoA + H+ + NADH in the mitochondria. 3-Hydroxyacyl Coenzyme A Dehydrogenase (EC 1.1.1.35, 1.1.1.211), encoded by HSD17B10 or HADHA or HADH.
- 3-oxotridecanoyl-CoA + CoA -> acetyl-CoA + undecanoyl-CoA in the mitochondria. Acetyl Coenzyme A C-Acyltransferase (EC 2.3.1.16, 1.1.1.211), encoded by HADHA or HADHB or ACAA2.
- FAD + undecanoyl-CoA -> (2E)-undecenoyl-CoA + FADH2 in the mitochondria. Medium-Chain Acyl Coenzyme A Dehydrogenase (EC 1.3.8.7, 1.3.99.-), encoded by ACADM or ACAD9.
- (2E)-undecenoyl-CoA + H2O -> 3-hydroxyundecanoyl-CoA in the mitochondria. Enoyl Coenzyme A Hydratase (EC 4.2.1.17), encoded by HADHA or ECHS1.
- 3-hydroxyundecanoyl-CoA + NAD+ -> 3-oxoundecanoyl-CoA + H+ + NADH in the mitochondria. 3-Hydroxyacyl Coenzyme A Dehydrogenase (EC 1.1.1.35, 1.1.1.211), encoded by HSD17B10 or HADHA or HADH.
- 3-oxoundecanoyl-CoA + CoA -> acetyl-CoA + nonanoyl-CoA in the mitochondria. Acetyl Coenzyme A C-Acyltransferase (EC 2.3.1.16, 1.1.1.211), encoded by HADHA or HADHB or ACAA2.
- FAD + nonanoyl-CoA -> (2E)-nonenoyl-CoA + FADH2 in the mitochondria. Medium-Chain Acyl Coenzyme A Dehydrogenase (EC 1.3.8.7, 1.3.99.-), encoded by ACADM or ACAD9.
- (2E)-nonenoyl-CoA + H2O -> 3-hydroxynonanoyl-CoA in the mitochondria. Enoyl Coenzyme A Hydratase (EC 4.2.1.17), encoded by HADHA or ECHS1.
- 3-hydroxynonanoyl-CoA + NAD+ -> 3-oxononanoyl-CoA + H+ + NADH in the mitochondria. 3-Hydroxyacyl Coenzyme A Dehydrogenase (EC 1.1.1.35, 1.1.1.211), encoded by HSD17B10 or HADHA or HADH.
- 3-oxononanoyl-CoA + CoA -> acetyl-CoA + heptanoyl-CoA in the mitochondria. Acetyl Coenzyme A C-Acyltransferase (EC 2.3.1.16, 1.1.1.211), encoded by HADHA or HADHB or ACAA2.
- FAD + heptanoyl-CoA -> (2E)-heptenoyl-CoA + FADH2 in the mitochondria. Medium-Chain Acyl Coenzyme A Dehydrogenase (EC 1.3.8.7, 1.3.99.-), encoded by ACADM or ACAD9.
- (2E)-heptenoyl-CoA + H2O -> 3-hydroxyheptanoyl-CoA in the mitochondria. Enoyl Coenzyme A Hydratase (EC 4.2.1.17), encoded by HADHA or ECHS1.
- 3-hydroxyheptanoyl-CoA + NAD+ -> 3-oxoheptanoyl-CoA + H+ + NADH in the mitochondria. 3-Hydroxyacyl Coenzyme A Dehydrogenase (EC 1.1.1.35, 1.1.1.211), encoded by HSD17B10 or HADHA or HADH.
- 3-oxoheptanoyl-CoA + CoA -> acetyl-CoA + pentanoyl-CoA in the mitochondria. Acetyl Coenzyme A C-Acyltransferase (EC 2.3.1.16, 1.1.1.211), encoded by HADHA or HADHB or ACAA2.
- FAD + pentanoyl-CoA -> (2E)-pentenoyl-CoA + FADH2 in the mitochondria. 2-Methyl-Branched-Chain-Enoyl Coenzyme A Reductase (EC 1.3.8.5), encoded by ACADSB.
- (2E)-pentenoyl-CoA + H2O -> 3-hydroxypentanoyl-CoA in the mitochondria. Enoyl Coenzyme A Hydratase (EC 4.2.1.17), encoded by HADHA or ECHS1.
- 3-hydroxypentanoyl-CoA + NAD+ -> 3-oxopentanoyl-CoA + H+ + NADH in the mitochondria. 3-Hydroxyacyl Coenzyme A Dehydrogenase (EC 1.1.1.35, 1.1.1.211), encoded by HSD17B10 or HADHA or HADH.
- 3-oxopentanoyl-CoA + CoA -> acetyl-CoA + propanoyl-CoA in the mitochondria. Acetyl Coenzyme A C-Acyltransferase (EC 2.3.1.16, 1.1.1.211), encoded by HADHA or HADHB or ACAA2.
- (10Z)-heptadecenoyl-CoA + 7 CoA + 6 FAD + 7 H2O + 7 NAD+ -> 7 acetyl-CoA + 6 FADH2 + 7 H+ + 7 NADH + propanoyl-CoA in the mitochondria. HMR 3396, no gene assigned.
- 9-heptadecenoyl-CoA + 7 CoA + 6 FAD + 7 H2O + 7 NAD+ -> 7 acetyl-CoA + 6 FADH2 + 7 H+ + 7 NADH + propanoyl-CoA in the mitochondria. HMR 3397, no gene assigned.

Genes: ACADVL, ACADL, ACADM, ACAD9, HADHA, ECHS1, HSD17B10, HADH, HADHB, ACAA2, ACADSB